Organism: Rattus norvegicus
Category: Metabolic

Summary:
A triglyceride (TG, triacylglycerol, TAG, or triacylglyceride) is an ester derived from glycerol and three fatty acids. Triglycerides are the main constituents of body fat in humans and other animals, as well as vegetable fat. They are also present in the blood to enable the bidirectional transference of adipose fat and blood glucose from the liver, and are a major component of human skin oils (Wikipedia). De novo biosynthesis of triglycerides is also known as the phosphatidic acid pathway, and it is mainly associated with the liver and adipose tissue. All membrane-localized enzymes are coloured dark green in the image. First, dihydroxyacetone phosphate (or glycerone phosphate) from glycolysis is used by the cytosolic enzyme glycerol-3-phosphate dehydrogenase [NAD(+)] to synthesize sn-glycerol 3-phosphate. Second, the mitochondrial outer membrane enzyme glycerol-3-phosphate acyltransferase esterifies an acyl-group to the sn-1 position of sn-glycerol 3-phosphate to form 1-acyl-sn-glycerol 3-phosphate (lysophosphatidic acid or LPA). The next three steps are localized to the endoplasmic reticulum membrane. The enzyme 1-acyl-sn-glycerol-3-phosphate acyltransferase converts LPA into phosphatidic acid (1,2-diacyl-sn-glycerol 3-phosphate) by esterifying an acyl-group to the sn-2 position of the glycerol backbone. Next, magnesium-dependent phosphatidate phosphatase catalyzes the conversion of phosphatidic acid into diacylglycerol. Last, the enzyme diacylglycerol O-acyltransferase synthesizes triacylglycerol from diacylglycerol and a fatty acyl-CoA.

Reactions:
1. NADH + Dihydroxyacetone phosphate + Hydrogen Ion => NAD + Glycerol 3-phosphate; catalysed by Glycerol-3-phosphate dehydrogenase [NAD(+)], cytoplasmic (Gpd1l)
2. Stearoyl-CoA + Glycerol 3-phosphate => Coenzyme A + LPA(18:0/0:0); catalysed by Glycerol-3-phosphate acyltransferase 2, mitochondrial (Gpat2)
3. Transport: LPA(18:0/0:0) [Mitochondrial Outer Membrane] => LPA(18:0/0:0) [Endoplasmic Reticulum Membrane]
4. LPA(18:0/0:0) + Arachidonyl-CoA => Coenzyme A + PA(18:0/20:4(5Z,8Z,11Z,14Z)); catalysed by 1-acylglycerol-3-phosphate O-acyltransferase 1
5. Water + PA(18:0/20:4(5Z,8Z,11Z,14Z)) => DG(18:0/20:4(5Z,8Z,11Z,14Z)/0:0) + Phosphate; catalysed by Lipin 2
6. Clupanodonoyl-CoA + DG(18:0/20:4(5Z,8Z,11Z,14Z)/0:0) => Coenzyme A + TG(18:0/20:4(5Z,8Z,11Z,14Z)/22:5(7Z,10Z,13Z,16Z,19Z)); catalysed by Diacylglycerol O-acyltransferase (Dgat1)

Linked pathways:
Glycolysis via Dihydroxyacetone phosphate

Proteins:
Glycerol-3-phosphate dehydrogenase [NAD(+)] (Gpd1l, D3ZAP9); Glycerol-3-phosphate acyltransferase 2, mitochondrial (Gpat2, D3ZI76); 1-acylglycerol-3-phosphate O-acyltransferase 1; Lipin 2; Diacylglycerol O-acyltransferase 1 (Dgat1, Q9ERM3)

Metabolites:
Arachidonyl-CoA; Clupanodonoyl-CoA; Coenzyme A; DG(18:0/20:4(5Z,8Z,11Z,14Z)/0:0); Dihydroxyacetone phosphate; Glycerol 3-phosphate; Hydrogen Ion; LPA(18:0/0:0); NAD; NADH; PA(18:0/20:4(5Z,8Z,11Z,14Z)); Phosphate; Stearoyl-CoA; TG(18:0/20:4(5Z,8Z,11Z,14Z)/22:5(7Z,10Z,13Z,16Z,19Z)); Water

Pathway: De Novo Triacylglycerol Biosynthesis TG(18:0/20:4(5Z,8Z,11Z,14Z)/22:5(7Z,10Z,13Z,16Z,19Z)) (SMP0090048, PW091068)